# Nucleotide excision repair - Haemophilus influenzae R2866 (nontypeable)
KEGG pathway hiz03420
Organism: Haemophilus influenzae R2866 (nontypeable) (Prokaryotes > Bacteria > other Gammaproteobacteria > Haemophilus)
Genes are placed on KEGG's reference pathway by orthology. The organism may not use every step.
Class: Genetic Information Processing > Replication and repair

Genes
  mfd (R2866_0845): Transcription-repair coupling factor [K03723; EC 5.6.2.4]
  uvrA (R2866_0336): Excinuclease ABC subunit A [K03701]
  uvrB (R2866_0835): Excinuclease ABC, subunit B [K03702]
  uvrC (R2866_0647): Excinuclease ABC subunit C [K03703]
  uvrD (R2866_1215): DNA helicase II [K03657; EC 5.6.2.4]
  polA (R2866_1537): DNA polymerase I [K02335; EC 2.7.7.7]
  lig (R2866_1300): NAD-dependent DNA ligase [K01972; EC 6.5.1.2]
